A KEGG organism pathway
Organism: Klebsiella oxytoca KONIH1 (Prokaryotes > Bacteria > Enterobacteria > Klebsiella) (part 2 of 3)
Derived from the reference map by orthology, which does not show that the pathway is active here.

[Reaction sequence 16]
1. 3-Methyl-2-oxobutanoic acid + Acetyl-CoA <=> alpha-Isopropylmalate. alpha-Isopropylmalate + CoA <=> Acetyl-CoA + 3-Methyl-2-oxobutanoic acid + H2O (R01213, EC 2.3.3.13). Catalysed by 2-isopropylmalate synthase: KONIH1_04590, KONIH1_22785.
2. alpha-Isopropylmalate <=> (2R,3S)-3-Isopropylmalate. alpha-Isopropylmalate <=> 2-Isopropylmaleate + H2O (R03968, EC 4.2.1.33). Catalysed by 3-isopropylmalate/(R)-2-methylmalate dehydratase large subunit: KONIH1_04580; 3-isopropylmalate/(R)-2-methylmalate dehydratase small subunit: leuD (KONIH1_04575). Then: (2R,3S)-3-Isopropylmalate <=> 2-Isopropylmaleate + H2O (R04001, EC 4.2.1.33). Catalysed by 3-isopropylmalate/(R)-2-methylmalate dehydratase large subunit: KONIH1_04580; 3-isopropylmalate/(R)-2-methylmalate dehydratase small subunit: leuD.
3. (2R,3S)-3-Isopropylmalate => 4-Methyl-2-oxopentanoate. (2R,3S)-3-Isopropylmalate + NAD+ <=> (2S)-2-Isopropyl-3-oxosuccinate + NADH + H+ (R04426, EC 1.1.1.85). Catalysed by 3-isopropylmalate dehydrogenase: KONIH1_04585. Then: 4-Methyl-2-oxopentanoate + CO2 <=> (2S)-2-Isopropyl-3-oxosuccinate (R01652). Non-enzymatic.

[Reaction sequence 17]
1. Chorismate <=> Prephenate (R01715, EC 5.4.99.5). Catalysed by chorismate mutase: KONIH1_12445; chorismate mutase / prephenate dehydratase: pheA (KONIH1_21895); chorismate mutase / prephenate dehydrogenase: tyrA (KONIH1_21905).
2. Prephenate <=> Phenylpyruvate. Prephenate <=> Phenylpyruvate + H2O + CO2 (R01373, EC 4.2.1.51, 4.2.1.91). Catalysed by cyclohexadienyl dehydratase: KONIH1_22635; chorismate mutase / prephenate dehydratase: pheA.
3. Phenylpyruvate <=> L-Phenylalanine. L-Phenylalanine + 2-Oxoglutarate <=> Phenylpyruvate + L-Glutamate (R00694, EC 2.6.1.1, 2.6.1.57, 2.6.1.9). Catalysed by aspartate aminotransferase: KONIH1_10460; aspartate aminotransferase: KONIH1_10180; histidinol-phosphate aminotransferase: KONIH1_19370; aromatic-amino-acid transaminase: KONIH1_01855.

[Reaction sequence 18]
1. L-Serine <=> O-Acetyl-L-serine. L-Serine + Acetyl-CoA <=> O-Acetyl-L-serine + CoA (R00586, EC 2.3.1.30). Catalysed by serine O-acetyltransferase: KONIH1_12475, cysE (KONIH1_28335).
2. O-Acetyl-L-serine + Hydrogen sulfide <=> L-Cysteine. O-Acetyl-L-serine + Hydrogen sulfide <=> L-Cysteine + Acetate (R00897, EC 2.5.1.47). Catalysed by cysteine synthase: KONIH1_06745, KONIH1_21075.

[Reaction sequence 19 (genes listed for only part of it)]
1. Dimethylallyl diphosphate + Isopentenyl diphosphate <=> Geranyl diphosphate. Dimethylallyl diphosphate + Isopentenyl diphosphate <=> Diphosphate + Geranyl diphosphate (R01658, EC 2.5.1.1). Catalysed by farnesyl diphosphate synthase: KONIH1_06565.
2. Geranyl diphosphate + Isopentenyl diphosphate <=> trans,trans-Farnesyl diphosphate. Geranyl diphosphate + Isopentenyl diphosphate <=> Diphosphate + trans,trans-Farnesyl diphosphate (R02003, EC 2.5.1.10). Catalysed by farnesyl diphosphate synthase: KONIH1_06565.
3. trans,trans-Farnesyl diphosphate + Isopentenyl diphosphate <=> Geranylgeranyl diphosphate. Reaction R02061. No gene is listed for this step.

[Reaction sequence 20 (genes listed for only part of it)]
1. L-Aspartate <=> 4-Phospho-L-aspartate. Reaction R00480 (KONIH1_01705, thrA, metL), as in step 1 of reaction sequence 13.
2. 4-Phospho-L-aspartate <=> L-Aspartate 4-semialdehyde. Reaction R02291 (KONIH1_13340, KONIH1_27260), as in step 2 of reaction sequence 13.
3. L-Aspartate 4-semialdehyde <=> (2S,4S)-4-Hydroxy-2,3,4,5-tetrahydrodipicolinate. L-Aspartate 4-semialdehyde + Pyruvate <=> (2S,4S)-4-Hydroxy-2,3,4,5-tetrahydrodipicolinate + H2O (R10147, EC 4.3.3.7). Catalysed by 4-hydroxy-tetrahydrodipicolinate synthase: KONIH1_05700, KONIH1_10470, KONIH1_18450, KONIH1_21335.
4. (2S,4S)-4-Hydroxy-2,3,4,5-tetrahydrodipicolinate <=> 2,3,4,5-Tetrahydrodipicolinate. 2,3,4,5-Tetrahydrodipicolinate + NAD+ + H2O <=> (2S,4S)-4-Hydroxy-2,3,4,5-tetrahydrodipicolinate + NADH + H+ (R04198, EC 1.17.1.8). Catalysed by 4-hydroxy-tetrahydrodipicolinate reductase: KONIH1_04385. Alternatively: 2,3,4,5-Tetrahydrodipicolinate + NADP+ + H2O <=> (2S,4S)-4-Hydroxy-2,3,4,5-tetrahydrodipicolinate + NADPH + H+ (R04199, EC 1.17.1.8). Catalysed by 4-hydroxy-tetrahydrodipicolinate reductase: KONIH1_04385.
5. 2,3,4,5-Tetrahydrodipicolinate <=> LL-2,6-Diaminoheptanedioate. Reaction R07613. No gene is listed for this step.
6. LL-2,6-Diaminoheptanedioate <=> meso-2,6-Diaminoheptanedioate (R02735, EC 5.1.1.7). Catalysed by diaminopimelate epimerase: dapF (KONIH1_01135).
7. meso-2,6-Diaminoheptanedioate <=> L-Lysine. meso-2,6-Diaminoheptanedioate <=> L-Lysine + CO2 (R00451, EC 4.1.1.20). Catalysed by diaminopimelate decarboxylase: KONIH1_24130.

[Reaction sequence 21 (genes listed for only part of it)]
1. Ammonia <=> L-Glutamine. ATP + L-Glutamate + Ammonia <=> ADP + Orthophosphate + L-Glutamine (R00253, EC 6.3.1.2). Catalysed by glutamine synthetase: glnA (KONIH1_00040).
2. L-Glutamine <=> Carbamoyl phosphate. 2 ATP + L-Glutamine + HCO3- + H2O <=> 2 ADP + Orthophosphate + L-Glutamate + Carbamoyl phosphate (R00575, EC 6.3.5.5). Catalysed by carbamoyl-phosphate synthase large subunit: carB (KONIH1_04395); carbamoyl-phosphate synthase small subunit: KONIH1_04390.
3. Carbamoyl phosphate <=> L-Citrulline. Carbamoyl phosphate + L-Ornithine <=> Orthophosphate + L-Citrulline (R01398, EC 2.1.3.3). Catalysed by ornithine carbamoyltransferase: KONIH1_02945.
4. L-Citrulline <=> N-(L-Arginino)succinate. ATP + L-Citrulline + L-Aspartate <=> AMP + Diphosphate + N-(L-Arginino)succinate (R01954, EC 6.3.4.5). Catalysed by argininosuccinate synthase: KONIH1_26185.
5. N-(L-Arginino)succinate <=> L-Arginine. N-(L-Arginino)succinate <=> Fumarate + L-Arginine (R01086, EC 4.3.2.1). Catalysed by argininosuccinate lyase: KONIH1_00790.
6. L-Arginine <=> CO2 + Ammonia. Reaction R13308. No gene is listed for this step.

[Reaction sequence 22 (genes listed for only part of it)]
1. D-Glucose 1-phosphate <=> dTDP-glucose. dTTP + D-Glucose 1-phosphate <=> Diphosphate + dTDP-glucose (R02328, EC 2.7.7.24). Catalysed by glucose-1-phosphate thymidylyltransferase: KONIH1_01020.
2. dTDP-glucose <=> dTDP-4-oxo-6-deoxy-D-glucose. dTDP-glucose <=> dTDP-4-oxo-6-deoxy-D-glucose + H2O (R06513, EC 4.2.1.46). Catalysed by dTDP-glucose 4,6-dehydratase: KONIH1_01015.
3. dTDP-4-oxo-6-deoxy-D-glucose <=> dTDP-4-dehydro-beta-L-rhamnose. Reaction R06514. No gene is listed for this step.
4. dTDP-4-dehydro-beta-L-rhamnose <=> dTDP-L-rhamnose. Reaction R02777. No gene is listed for this step.

[Further reactions]
3-Oxo-OPC8-CoA <=> OPC6-CoA. OPC6-CoA + Acetyl-CoA <=> CoA + 3-Oxo-OPC8-CoA (R07891, EC 2.3.1.16). Catalysed by acetyl-CoA acyltransferase: fadA (KONIH1_01300), fadI (KONIH1_20870).
3-Oxo-OPC6-CoA <=> OPC4-CoA. OPC4-CoA + Acetyl-CoA <=> CoA + 3-Oxo-OPC6-CoA (R07895, EC 2.3.1.16). Catalysed by acetyl-CoA acyltransferase: fadA, fadI.
3-Oxo-OPC4-CoA <=> (+)-7-Isojasmonic acid CoA. (+)-7-Isojasmonic acid CoA + Acetyl-CoA <=> CoA + 3-Oxo-OPC4-CoA (R07899, EC 2.3.1.16). Catalysed by acetyl-CoA acyltransferase: fadA, fadI.
Acetyl-CoA <=> Acetoacetyl-CoA. 2 Acetyl-CoA <=> CoA + Acetoacetyl-CoA (R00238, EC 2.3.1.16, 2.3.1.9). Catalysed by acetyl-CoA C-acetyltransferase: KONIH1_24240, KONIH1_24460; acetyl-CoA acyltransferase: fadA, fadI.
trans-Anhydromevalonate 5-phosphate <=> Isopentenyl phosphate. trans-Anhydromevalonate 5-phosphate <=> Isopentenyl phosphate + CO2 (R12895, EC 4.1.1.126). Catalysed by flavin prenyltransferase: KONIH1_20755, KONIH1_23400, KONIH1_24690.
2-Phosphoglycolate <=> Glycolate. 2-Phosphoglycolate + H2O <=> Glycolate + Orthophosphate (R01334, EC 3.1.3.18). Catalysed by phosphoglycolate phosphatase: KONIH1_27105.
Hydrogen peroxide <=> Oxygen. 2 Hydrogen peroxide <=> Oxygen + 2 H2O (R00009, EC 1.11.1.6). Catalysed by catalase: katE (KONIH1_12020), KONIH1_20425.
Glyoxylate + L-Glutamate <=> 2-Oxoglutarate + Glycine. Glycine + 2-Oxoglutarate <=> Glyoxylate + L-Glutamate (R00372, EC 2.6.1.-). Catalysed by 2-aminoadipate transaminase: KONIH1_25165.
Glycine <=> L-Serine. 5,10-Methylenetetrahydrofolate + Glycine + H2O <=> Tetrahydrofolate + L-Serine (R00945, EC 2.1.2.1). Catalysed by glycine hydroxymethyltransferase: KONIH1_21665.
Hydroxypyruvate <=> D-Glycerate. D-Glycerate + NAD+ <=> Hydroxypyruvate + NADH + H+ (R01388, EC 1.1.1.81). Catalysed by glyoxylate/hydroxypyruvate/2-ketogluconate reductase: KONIH1_28090; glyoxylate/hydroxypyruvate reductase: ghrA (KONIH1_11115), KONIH1_22570.
Hydroxypyruvate <=> D-Glycerate. D-Glycerate + NADP+ <=> Hydroxypyruvate + NADPH + H+ (R01392, EC 1.1.1.79, 1.1.1.81). Catalysed by glyoxylate/hydroxypyruvate/2-ketogluconate reductase: KONIH1_28090; glyoxylate/hydroxypyruvate reductase: ghrA, KONIH1_22570.
Glycine <=> Ammonia. Glycine + Tetrahydrofolate + NAD+ <=> 5,10-Methylenetetrahydrofolate + Ammonia + CO2 + NADH + H+ (R01221, EC 1.4.1.27). Catalysed by glycine cleavage system P protein (glycine dehydrogenase): KONIH1_24815; dihydrolipoyl dehydrogenase: KONIH1_04790, KONIH1_14540; glycine cleavage system T protein (aminomethyltransferase): gcvT (KONIH1_24825); glycine cleavage system H protein: KONIH1_24820.
D-Fructose 6-phosphate <=> D-Mannose 6-phosphate. D-Mannose 6-phosphate <=> D-Fructose 6-phosphate (R00772, EC 5.3.1.8). Catalysed by mannose-6-phosphate isomerase: KONIH1_15945.
D-Mannose 6-phosphate <=> D-Mannose 1-phosphate (R01818, EC 5.4.2.8). Catalysed by phosphomannomutase: KONIH1_19470.
D-Mannose 1-phosphate <=> GDP-mannose. GTP + D-Mannose 1-phosphate <=> Diphosphate + GDP-mannose (R00885, EC 2.7.7.13). Catalysed by mannose-1-phosphate guanylyltransferase: cpsB (KONIH1_19475).
Anthraniloyl-CoA <=> 2-Methylquinolin-4-ol. Anthraniloyl-CoA + 2 Malonyl-CoA <=> 2-Methylquinolin-4-ol + 3 CO2 + 3 CoA (R12049, EC 2.3.1.-). Catalysed by acyl carrier protein: KONIH1_11310, KONIH1_23220, KONIH1_27500, KONIH1_27505.
Indoleglycerol phosphate <=> Indole. Indoleglycerol phosphate <=> Indole + D-Glyceraldehyde 3-phosphate (R02340, EC 4.2.1.20). Catalysed by tryptophan synthase alpha chain: KONIH1_12120; tryptophan synthase beta chain: KONIH1_12125.
L-Methionine <=> S-Adenosyl-L-methionine. Orthophosphate + Diphosphate + S-Adenosyl-L-methionine <=> ATP + L-Methionine + H2O (R00177, EC 2.5.1.6). Catalysed by S-adenosylmethionine synthetase: KONIH1_24975.
Prephenate <=> L-Arogenate. Oxaloacetate + L-Arogenate <=> L-Aspartate + Prephenate (R01731, EC 2.6.1.57). Catalysed by aromatic-amino-acid transaminase: KONIH1_01855.
L-Arogenate <=> L-Phenylalanine. L-Arogenate <=> L-Phenylalanine + H2O + CO2 (R00691, EC 4.2.1.51, 4.2.1.91). Catalysed by cyclohexadienyl dehydratase: KONIH1_22635; chorismate mutase / prephenate dehydratase: pheA.
3-Dehydroshikimate <=> 3,4-Dihydroxybenzoate. 3-Dehydroshikimate <=> 3,4-Dihydroxybenzoate + H2O (R01627, EC 4.2.1.118). Catalysed by 3-dehydroshikimate dehydratase: KONIH1_16770.
L-Lysine <=> Cadaverine. L-Lysine <=> Cadaverine + CO2 (R00462, EC 4.1.1.18). Catalysed by lysine decarboxylase: KONIH1_05265, KONIH1_07220.
L-Glutamate + L-Cysteine => gamma-L-Glutamyl-L-cysteine. ATP + L-Glutamate + L-Cysteine <=> ADP + Orthophosphate + gamma-L-Glutamyl-L-cysteine (R00894, EC 6.3.2.2). Catalysed by glutamate---cysteine ligase: KONIH1_22800.
trans,trans-Farnesyl diphosphate <=> di-trans,poly-cis-Undecaprenyl diphosphate. trans,trans-Farnesyl diphosphate + 8 Isopentenyl diphosphate <=> di-trans,poly-cis-Undecaprenyl diphosphate + 8 Diphosphate (R06447, EC 2.5.1.31). Catalysed by undecaprenyl diphosphate synthase: KONIH1_05200.
trans,trans-Farnesyl diphosphate <=> all-trans-Octaprenyl diphosphate. trans,trans-Farnesyl diphosphate + 5 Isopentenyl diphosphate <=> all-trans-Octaprenyl diphosphate + 5 Diphosphate (R09248, EC 2.5.1.90). Catalysed by octaprenyl-diphosphate synthase: KONIH1_26255.
Acyl-carrier protein + Malonyl-CoA <=> Malonyl-[acyl-carrier protein]. Malonyl-CoA + Acyl-carrier protein <=> CoA + Malonyl-[acyl-carrier protein] (R01626, EC 2.3.1.39). Catalysed by [acyl-carrier-protein] S-malonyltransferase: KONIH1_11300.
Acetyl-CoA <=> Malonyl-CoA. ATP + Acetyl-CoA + HCO3- <=> ADP + Orthophosphate + Malonyl-CoA (R00742, EC 6.4.1.2). Catalysed by acetyl-CoA carboxylase, biotin carboxylase subunit: KONIH1_26610; acetyl-CoA carboxylase carboxyl transferase subunit alpha: KONIH1_05255; acetyl-CoA carboxylase carboxyl transferase subunit beta: KONIH1_20780; acetyl-CoA carboxylase biotin carboxyl carrier protein: KONIH1_26605.
Acetate <=> Acetyl-CoA. ATP + Acetate + CoA <=> AMP + Diphosphate + Acetyl-CoA (R00235, EC 6.2.1.1). Catalysed by acetyl-CoA synthetase: KONIH1_02075.
Propanoyl-CoA + Acetyl-CoA <=> 2-Methylacetoacetyl-CoA. Propanoyl-CoA + Acetyl-CoA <=> CoA + 2-Methylacetoacetyl-CoA (R00927, EC 2.3.1.16). Catalysed by acetyl-CoA acyltransferase: fadA, fadI.
cis-beta-D-Glucosyl-2-hydroxycinnamate <=> cis-2-Hydroxycinnamate. cis-beta-D-Glucosyl-2-hydroxycinnamate + H2O <=> cis-2-Hydroxycinnamate + D-Glucose (R04998, EC 3.2.1.21). Catalysed by beta-glucosidase: KONIH1_12165, KONIH1_17495, KONIH1_19910.
Acetaldehyde <=> Acetate. Acetaldehyde + NADP+ + H2O <=> Acetate + NADPH + H+ (R00711, EC 1.2.1.-). Catalysed by aldehyde dehydrogenase: KONIH1_22665.
Malonyl-CoA <=> Dodecanoyl-[acyl-carrier protein]. Malonyl-CoA + Acetyl-CoA <=> Dodecanoyl-[acyl-carrier protein] (R11671). Catalysed by 3-oxoacyl-[acyl-carrier protein] reductase: KONIH1_10515, fabG (KONIH1_11305), KONIH1_15035, KONIH1_23215, KONIH1_24455, fabG (KONIH1_27560); enoyl-[acyl-carrier protein] reductase I: KONIH1_12270; [acyl-carrier-protein] S-malonyltransferase: KONIH1_11300.
L-Aspartate <=> Oxaloacetate. L-Aspartate + 2-Oxoglutarate <=> Oxaloacetate + L-Glutamate (R00355, EC 2.6.1.1). Catalysed by aspartate aminotransferase: KONIH1_10460; aspartate aminotransferase: KONIH1_10180.
Oxaloacetate <=> Phosphoenolpyruvate. ATP + Oxaloacetate <=> ADP + Phosphoenolpyruvate + CO2 (R00341, EC 4.1.1.49). Catalysed by phosphoenolpyruvate carboxykinase (ATP): KONIH1_17410, KONIH1_27190.
Phosphoenolpyruvate + Glycerone <=> Pyruvate + Glycerone phosphate (R01012, EC 2.7.1.121). Catalysed by phosphoenolpyruvate---glycerone phosphotransferase subunit DhaK: KONIH1_25720.
Pyruvate <=> Phosphoenolpyruvate. ATP + Pyruvate + H2O <=> AMP + Phosphoenolpyruvate + Orthophosphate (R00199, EC 2.7.9.2). Catalysed by pyruvate, water dikinase: KONIH1_16890.
Pyruvate <=> Phosphoenolpyruvate. ATP + Pyruvate <=> ADP + Phosphoenolpyruvate (R00200, EC 2.7.1.40). Catalysed by pyruvate kinase: KONIH1_16785, KONIH1_18150.
Pyruvate <=> Acetyl-CoA. Pyruvate + CoA + NAD+ <=> Acetyl-CoA + CO2 + NADH + H+ (R00209, EC 1.2.1.104). Catalysed by pyruvate dehydrogenase E1 component: aceE (KONIH1_04780); dihydrolipoyl dehydrogenase: KONIH1_04790, KONIH1_14540; pyruvate dehydrogenase E2 component (dihydrolipoyllysine-residue acetyltransferase): aceF (KONIH1_04785), KONIH1_14545.
Pyruvate <=> Acetyl-CoA. 2 Reduced ferredoxin + Acetyl-CoA + CO2 + 2 H+ <=> 2 Oxidized ferredoxin + Pyruvate + CoA (R01196, EC 1.2.7.1). Catalysed by pyruvate-ferredoxin/flavodoxin oxidoreductase: KONIH1_13165, KONIH1_19240.
4-Coumarate <=> 4-Hydroxystyrene. 4-Coumarate <=> 4-Hydroxystyrene + CO2 (R02952, EC 4.1.1.102). Catalysed by flavin prenyltransferase: KONIH1_20755, KONIH1_23400, KONIH1_24690.
Sinapyl alcohol <=> Syringyl lignin (R03919, EC 1.11.1.21). Catalysed by catalase-peroxidase: KONIH1_14310.
Dopamine <=> 3,4-Dihydroxyphenylacetaldehyde. Dopamine + H2O + Oxygen <=> 3,4-Dihydroxyphenylacetaldehyde + Ammonia + Hydrogen peroxide (R04300, EC 1.4.3.21). Catalysed by primary-amine oxidase: tynA (KONIH1_13480).
L-Tyrosine <=> 3-(4-Hydroxyphenyl)pyruvate. L-Tyrosine + 2-Oxoglutarate <=> 3-(4-Hydroxyphenyl)pyruvate + L-Glutamate (R00734, EC 2.6.1.1, 2.6.1.57, 2.6.1.9). Catalysed by aspartate aminotransferase: KONIH1_10460; aspartate aminotransferase: KONIH1_10180; histidinol-phosphate aminotransferase: KONIH1_19370; aromatic-amino-acid transaminase: KONIH1_01855.
Coniferyl alcohol <=> Guaiacyl lignin (R02596, EC 1.11.1.21). Catalysed by catalase-peroxidase: KONIH1_14310.
4-Coumaryl alcohol <=> p-Hydroxyphenyl lignin (R04007, EC 1.11.1.21). Catalysed by catalase-peroxidase: KONIH1_14310.
Dimethylallyl diphosphate <=> tRNA containing 6-isopentenyladenosine. Dimethylallyl diphosphate + tRNA adenine <=> Diphosphate + tRNA containing 6-isopentenyladenosine (R01122, EC 2.5.1.75). Catalysed by tRNA dimethylallyltransferase: miaA (KONIH1_02480).
Dimethylallyl diphosphate <=> 1-Hydroxy-2-methyl-2-butenyl 4-diphosphate. Dimethylallyl diphosphate + 2 Oxidized ferredoxin + H2O <=> 1-Hydroxy-2-methyl-2-butenyl 4-diphosphate + 2 Reduced ferredoxin + 2 H+ (R08210, EC 1.17.7.4). Catalysed by 4-hydroxy-3-methylbut-2-en-1-yl diphosphate reductase: ispH.
Menaquinone <=> Menaquinol. Menaquinone + H+ + NADH <=> Menaquinol + NAD+ (R02964, EC 1.6.5.2). Catalysed by NAD(P)H dehydrogenase (quinone): KONIH1_02235, KONIH1_03540; NAD(P)H dehydrogenase (quinone): KONIH1_10965; NAD(P)H dehydrogenase (quinone): KONIH1_02660.
Isochorismate <=> (2S,3S)-2,3-Dihydro-2,3-dihydroxybenzoate. Isochorismate + H2O <=> (2S,3S)-2,3-Dihydro-2,3-dihydroxybenzoate + Pyruvate (R03037, EC 3.3.2.1). Catalysed by bifunctional isochorismate lyase / aryl carrier protein: KONIH1_07905.
(2S,3S)-2,3-Dihydro-2,3-dihydroxybenzoate <=> 2,3-Dihydroxybenzoate. (2S,3S)-2,3-Dihydro-2,3-dihydroxybenzoate + NAD+ <=> 2,3-Dihydroxybenzoate + NADH + H+ (R01505, EC 1.3.1.28). Catalysed by 2,3-dihydro-2,3-dihydroxybenzoate dehydrogenase: KONIH1_07910.
2,3-Dihydroxybenzoate <=> Enterochelin. 6 ATP + 3 2,3-Dihydroxybenzoate + 3 L-Serine <=> Enterochelin + 6 AMP + 6 Diphosphate (R07644, EC 6.3.2.14). Catalysed by bifunctional isochorismate lyase / aryl carrier protein: KONIH1_07905; enterobactin synthetase component D / holo-[acyl-carrier protein] synthase: KONIH1_07835; 2,3-dihydroxybenzoate---[aryl-carrier protein] ligase: entE (KONIH1_07900); L-serine---[L-seryl-carrier protein] ligase: entF (KONIH1_07855).
Isochorismate <=> Salicylate. Isochorismate <=> Salicylate + Pyruvate (R06602, EC 4.2.99.21). Catalysed by salicylate synthetase: KONIH1_14670; isochorismate pyruvate lyase: KONIH1_10850.
Phylloquinol <=> Phylloquinone. Phylloquinone + NADH + H+ <=> Phylloquinol + NAD+ (R03816, EC 1.6.5.2). Catalysed by NAD(P)H dehydrogenase (quinone): KONIH1_02235, KONIH1_03540; NAD(P)H dehydrogenase (quinone): KONIH1_10965; NAD(P)H dehydrogenase (quinone): KONIH1_02660.
(S)-2-Acetolactate <=> (R)-Acetoin. (S)-2-Acetolactate <=> (R)-Acetoin + CO2 (R02948, EC 4.1.1.5). Catalysed by acetolactate decarboxylase: KONIH1_16430.
Diacetyl <=> (S)-Acetoin. Diacetyl + NADH + H+ <=> (S)-Acetoin + NAD+ (R09078, EC 1.1.1.304). Catalysed by meso-butanediol dehydrogenase / (S,S)-butanediol dehydrogenase / diacetyl reductase: KONIH1_07790, KONIH1_16440, KONIH1_24380.
L-Valine <=> 3-Methyl-2-oxobutanoic acid. L-Valine + Pyruvate <=> 3-Methyl-2-oxobutanoic acid + L-Alanine (R01215, EC 2.6.1.66). Catalysed by valine--pyruvate aminotransferase: avtA (KONIH1_28190); alanine-synthesizing transaminase: KONIH1_20615.
2-Oxoglutarate <=> Succinyl-CoA. 2-Oxoglutarate + CoA + NAD+ <=> Succinyl-CoA + CO2 + NADH + H+ (R08549, EC 1.2.1.105). Catalysed by 2-oxoglutarate dehydrogenase E1 component: KONIH1_08570; dihydrolipoyl dehydrogenase: KONIH1_04790, KONIH1_14540; 2-oxoglutarate dehydrogenase E2 component (dihydrolipoamide succinyltransferase): KONIH1_08575.
L-Glutamate <=> 2-Oxoglutarate. 2 L-Glutamate + NADP+ <=> L-Glutamine + 2-Oxoglutarate + NADPH + H+ (R00114, EC 1.4.1.13). Catalysed by glutamate synthase (NADPH) large chain: gltB (KONIH1_26375); glutamate synthase (NADPH) small chain: KONIH1_26380.
L-Glutamate <=> L-Glutamyl 5-phosphate. ATP + L-Glutamate <=> ADP + L-Glutamyl 5-phosphate (R00239, EC 2.7.2.11). Catalysed by glutamate 5-kinase: KONIH1_06025.
L-Glutamate <=> N-Acetyl-L-glutamate. Acetyl-CoA + L-Glutamate <=> CoA + N-Acetyl-L-glutamate (R00259, EC 2.3.1.1). Catalysed by amino-acid N-acetyltransferase: KONIH1_24000.
N-Acetyl-L-glutamate <=> N-Acetyl-L-glutamate 5-phosphate. ATP + N-Acetyl-L-glutamate <=> ADP + N-Acetyl-L-glutamate 5-phosphate (R02649, EC 2.7.2.8). Catalysed by acetylglutamate kinase: KONIH1_00785.
L-Glutamate + L-Aspartate 4-semialdehyde <=> 2-Oxoglutarate + L-2,4-Diaminobutanoate (R06977, EC 2.6.1.76). Catalysed by diaminobutyrate-2-oxoglutarate transaminase: KONIH1_14410.
Links L-2,4-Diaminobutanoate and 1,3-Diaminopropane. L-2,4-Diaminobutanoate <=> 1,3-Diaminopropane + CO2 (R07650, EC 4.1.1.86). Catalysed by L-2,4-diaminobutyrate decarboxylase: KONIH1_14405.
Uroporphyrinogen I <=> Coproporphyrinogen I. Uroporphyrinogen I <=> Coproporphyrinogen I + 4 CO2 (R04972, EC 4.1.1.37). Catalysed by uroporphyrinogen decarboxylase: hemE.
Heme <=> Heme O. Heme + H2O + trans,trans-Farnesyl diphosphate <=> Heme O + Diphosphate (R07411, EC 2.5.1.141). Catalysed by heme o synthase: KONIH1_06650.
3-Phospho-D-glycerate <=> 3-Phospho-D-glyceroyl phosphate. ATP + 3-Phospho-D-glycerate <=> ADP + 3-Phospho-D-glyceroyl phosphate (R01512, EC 2.7.2.3). Catalysed by phosphoglycerate kinase: KONIH1_24920.
3-Phospho-D-glycerate <=> 3-Phosphonooxypyruvate. 3-Phospho-D-glycerate + NAD+ <=> 3-Phosphonooxypyruvate + NADH + H+ (R01513, EC 1.1.1.95). Catalysed by D-3-phosphoglycerate dehydrogenase / 2-oxoglutarate reductase: KONIH1_08015, KONIH1_15040, KONIH1_24860, KONIH1_27675.
L-Serine <=> Pyruvate. L-Serine <=> Pyruvate + Ammonia (R00220, EC 4.3.1.17, 4.3.1.19). Catalysed by L-serine dehydratase: KONIH1_14640, KONIH1_17915, KONIH1_23650; threonine dehydratase: KONIH1_00910.
L-Serine <=> O-Phospho-L-serine. O-Phospho-L-serine + H2O <=> L-Serine + Orthophosphate (R00582, EC 3.1.3.3). Catalysed by phosphoserine phosphatase: serB (KONIH1_04075).
O-Phospho-L-serine <=> 3-Phosphonooxypyruvate. O-Phospho-L-serine + 2-Oxoglutarate <=> 3-Phosphonooxypyruvate + L-Glutamate (R04173, EC 2.6.1.52). Catalysed by phosphoserine aminotransferase: KONIH1_10065.
L-Serine <=> L-Cysteine. L-Serine + Hydrogen sulfide <=> L-Cysteine + H2O (R00891, EC 4.2.1.22). Catalysed by cystathionine beta-synthase: KONIH1_25125.
L-Serine <=> L-Cystathionine. L-Serine + L-Homocysteine <=> L-Cystathionine + H2O (R01290, EC 4.2.1.22). Catalysed by cystathionine beta-synthase: KONIH1_25125.
L-Cystathionine <=> L-Cysteine. L-Cystathionine + H2O <=> L-Cysteine + Ammonia + 2-Oxobutanoate (R01001, EC 4.4.1.1). Catalysed by cystathionine gamma-lyase: KONIH1_25130.
L-Cystathionine <=> L-Homocysteine. L-Cystathionine + H2O <=> L-Homocysteine + Ammonia + Pyruvate (R01286, EC 4.4.1.13). Catalysed by cysteine-S-conjugate beta-lyase: KONIH1_25210; cysteine-S-conjugate beta-lyase: KONIH1_15965.
L-Homocysteine <=> L-Methionine. 5-Methyltetrahydrofolate + L-Homocysteine <=> Tetrahydrofolate + L-Methionine (R00946, EC 2.1.1.13). Catalysed by 5-methyltetrahydrofolate--homocysteine methyltransferase: metH (KONIH1_01605).
2-(2'-Methylthio)ethylmalic acid <=> 3-(2'-Methylthio)ethylmalic acid (R08620, EC 4.2.1.170). Catalysed by 3-isopropylmalate/(R)-2-methylmalate dehydratase large subunit: KONIH1_04580.
2-Oxo-5-methylthiopentanoic acid <=> Homomethionine. 2-Oxo-5-methylthiopentanoic acid + L-Amino acid <=> Homomethionine + 2-Oxo acid (R08622, EC 2.6.1.-). Catalysed by branched-chain amino acid aminotransferase: KONIH1_00900, KONIH1_10590.
L-Homocysteine <=> L-Methionine. 5-Methyltetrahydropteroyltri-L-glutamate + L-Homocysteine <=> Tetrahydropteroyltri-L-glutamate + L-Methionine (R04405, EC 2.1.1.14). Catalysed by 5-methyltetrahydropteroyltriglutamate--homocysteine methyltransferase: KONIH1_01220, KONIH1_15430.
L-Homocysteine <=> L-Methionine. S-Methyl-L-methionine + L-Homocysteine <=> 2 L-Methionine (R11063, EC 2.1.1.10). Catalysed by homocysteine S-methyltransferase: KONIH1_06210.
D-Glycerate <=> 2-Phospho-D-glycerate. D-Glycerate + ATP <=> 2-Phospho-D-glycerate + ADP (R08572, EC 2.7.1.165). Catalysed by glycerate 2-kinase: KONIH1_23590, KONIH1_24480, KONIH1_25980.
2-Phospho-D-glycerate <=> Phosphoenolpyruvate. 2-Phospho-D-glycerate <=> Phosphoenolpyruvate + H2O (R00658, EC 4.2.1.11). Catalysed by enolase 1/2/3: eno (KONIH1_23560).
2-Phospho-D-glycerate <=> 3-Phospho-D-glycerate (R01518, EC 5.4.2.11, 5.4.2.12). Catalysed by 2,3-bisphosphoglycerate-dependent phosphoglycerate mutase: gpmA (KONIH1_08785); 2,3-bisphosphoglycerate-independent phosphoglycerate mutase: KONIH1_28360; 2,3-bisphosphoglycerate-dependent phosphoglycerate mutase: KONIH1_04110.
Ammonia <=> Carbamoyl phosphate. ATP + Ammonia + HCO3- <=> ADP + Carbamoyl phosphate + H2O (R00150, EC 2.7.2.2). Catalysed by carbamate kinase: KONIH1_17320.
Ammonia <=> L-Glutamine. L-Glutamine + H2O <=> L-Glutamate + Ammonia (R00256, EC 3.5.1.2, 6.3.5.5). Catalysed by glutaminase: KONIH1_08620, KONIH1_15300; carbamoyl-phosphate synthase large subunit: carB; carbamoyl-phosphate synthase small subunit: KONIH1_04390.
L-Proline <=> (S)-1-Pyrroline-5-carboxylate. L-Proline + NAD+ <=> (S)-1-Pyrroline-5-carboxylate + NADH + H+ (R01248, EC 1.5.1.2). Catalysed by pyrroline-5-carboxylate reductase: KONIH1_06350, KONIH1_15115.
L-Proline <=> (S)-1-Pyrroline-5-carboxylate. L-Proline + NADP+ <=> (S)-1-Pyrroline-5-carboxylate + NADPH + H+ (R01251, EC 1.5.1.2). Catalysed by pyrroline-5-carboxylate reductase: KONIH1_06350, KONIH1_15115.
L-Proline <=> (S)-1-Pyrroline-5-carboxylate. L-Proline + Quinone <=> (S)-1-Pyrroline-5-carboxylate + Hydroquinone (R01253, EC 1.5.5.2). Catalysed by RHH-type transcriptional regulator, proline utilization regulon repressor / proline dehydrogenase / delta 1-pyrroline-5-carboxylate dehydrogenase: putA (KONIH1_11020).
ATP + Glycerol <=> ADP + sn-Glycerol 3-phosphate (R00847, EC 2.7.1.30). Catalysed by glycerol kinase: KONIH1_07815, glpK (KONIH1_28605).
Links Glycerol and Glycerone. Glycerol + NAD+ <=> Glycerone + NADH + H+ (R01034, EC 1.1.1.6). Catalysed by glycerol dehydrogenase: gldA (KONIH1_00750), gldA (KONIH1_05870), gldA (KONIH1_25710).
ATP + Glycerone <=> ADP + Glycerone phosphate (R01011, EC 2.7.1.29). Catalysed by triose/dihydroxyacetone kinase / FAD-AMP lyase (cyclizing): KONIH1_05860, KONIH1_25735.
Phosphatidate <=> CDP-diacylglycerol. CDP-diacylglycerol + H2O <=> CMP + Phosphatidate (R01797, EC 3.6.1.26). Catalysed by CDP-diacylglycerol pyrophosphatase: KONIH1_28585.
CDP-diacylglycerol <=> Phosphatidylserine. CDP-diacylglycerol + L-Serine <=> CMP + Phosphatidylserine (R01800, EC 2.7.8.8). Catalysed by CDP-diacylglycerol---serine O-phosphatidyltransferase: pssA (KONIH1_21830).
Phosphatidylserine <=> Phosphatidylethanolamine. Phosphatidylserine <=> Phosphatidylethanolamine + CO2 (R02055, EC 4.1.1.65). Catalysed by phosphatidylserine decarboxylase: psd (KONIH1_02420).
Phosphatidate <=> CDP-diacylglycerol. CTP + Phosphatidate <=> Diphosphate + CDP-diacylglycerol (R01799, EC 2.7.7.41). Catalysed by phosphatidate cytidylyltransferase: cdsA (KONIH1_05205).
Phosphatidate <=> 1-Acyl-sn-glycerol 3-phosphate. Phosphatidate + CoA <=> 1-Acyl-sn-glycerol 3-phosphate + Acyl-CoA (R02241, EC 2.3.1.51). Catalysed by 1-acyl-sn-glycerol-3-phosphate acyltransferase: KONIH1_25455.
1,2-Diacyl-sn-glycerol <=> Phosphatidate. ATP + 1,2-Diacyl-sn-glycerol <=> ADP + Phosphatidate (R02240, EC 2.7.1.107). Catalysed by diacylglycerol kinase (ATP): KONIH1_01800.
Phosphatidylcholine <=> (9Z,12Z,15Z)-Octadecatrienoic acid. Phosphatidylcholine + H2O <=> 1-Acyl-sn-glycero-3-phosphocholine + (9Z,12Z,15Z)-Octadecatrienoic acid (R07859, EC 3.1.1.4). Catalysed by phospholipase A1/A2: KONIH1_01175.
Phosphatidylcholine <=> (9Z,12Z,15Z)-Octadecatrienoic acid. Phosphatidylcholine + H2O <=> 2-Acyl-sn-glycero-3-phosphocholine + (9Z,12Z,15Z)-Octadecatrienoic acid (R07860, EC 3.1.1.32). Catalysed by phospholipase A1/A2: KONIH1_01175.
ADP <=> ATP. ATP + NDP <=> ADP + Nucleoside triphosphate (R00331, EC 2.7.4.6). Catalysed by nucleoside-diphosphate kinase: KONIH1_21530.
L-Glutamate 5-semialdehyde <=> L-Glutamyl 5-phosphate. L-Glutamate 5-semialdehyde + Orthophosphate + NADP+ <=> L-Glutamyl 5-phosphate + NADPH + H+ (R03313, EC 1.2.1.41). Catalysed by glutamate-5-semialdehyde dehydrogenase: KONIH1_06020.
N-Acetyl-L-glutamate 5-semialdehyde <=> N-Acetyl-L-glutamate 5-phosphate. N-Acetyl-L-glutamate 5-semialdehyde + Orthophosphate + NADP+ <=> N-Acetyl-L-glutamate 5-phosphate + NADPH + H+ (R03443, EC 1.2.1.38). Catalysed by N-acetyl-gamma-glutamyl-phosphate reductase: KONIH1_00780.
L-Ornithine <=> Putrescine. L-Ornithine <=> Putrescine + CO2 (R00670, EC 4.1.1.17). Catalysed by ornithine decarboxylase: KONIH1_25105.
N-Methylputrescine <=> 1-Methylpyrrolinium. N-Methylputrescine + Oxygen + H+ <=> 1-Methylpyrrolinium + Hydrogen peroxide + Ammonia (R04027, EC 1.4.3.21). Catalysed by primary-amine oxidase: tynA.
S-Adenosylmethioninamine + Putrescine <=> Spermidine. S-Adenosylmethioninamine + Putrescine <=> 5'-Methylthioadenosine + Spermidine (R01920, EC 2.5.1.16). Catalysed by spermidine synthase: KONIH1_04845.
sn-Glycerol 3-phosphate <=> Glycerone phosphate. sn-Glycerol 3-phosphate + NAD+ <=> Glycerone phosphate + NADH + H+ (R00842, EC 1.1.1.94). Catalysed by glycerol-3-phosphate dehydrogenase (NAD(P)+): KONIH1_28340.

The pathway described above: Biosynthesis of secondary metabolites - Klebsiella oxytoca KONIH1
KEGG pathway kok01110
